One subsystem of Path2Models BMID000000141153, a genome-scale metabolic model of Chlorobium limicola (strain DSM 245 / NBRC 103803): 11 reactions and 18 genes.
The model assigns no subsystems; reactions are grouped by the KEGG pathway of their KEGG reaction, so a group may be only a fragment of its pathway. Arrows are two-way because the pipeline did not curate directions.

1. 1-(5-phospho-D-ribosyl)-ATP:diphosphate phospho-alpha-D-ribosyl-transferase, EC 2.4.2.17
   ATP + 5-phosphoribosyl diphosphate ⇌ diphosphate(3-) + 1-(5-phospho-D-ribosyl)-ATP  (intracellular)
   Genes: Clim_2169 or MetaCyc_GHUH_2218_MONOMER
   KEGG R01071

2. Phosphoribosyl-ATP pyrophosphohydrolase, EC 3.6.1.31
   H(+) + diphosphate(3-) + 1-(5-phosphoribosyl)-5'-AMP ⇌ 1-(5-phospho-D-ribosyl)-ATP + H2O  (intracellular)
   Genes: MetaCyc_GHUH_2060_MONOMER
   KEGG R04035

3. 5-Amino-2-oxopentanoate:2-oxoglutarate aminotransferase, EC 2.6.1.9
   3-(imidazol-4-yl)-2-oxopropyl phosphate(2-) + L-glutamate ⇌ L-histidinol phosphate(1-) + 2-oxoglutarate  (intracellular)
   Genes: Clim_1169 or MetaCyc_GHUH_1199_MONOMER
   KEGG R03243

4. L-Histidinol-phosphate phosphohydrolase, EC 3.1.3.15
   L-histidinol(1+) + phosphate ⇌ L-histidinol phosphate(1-) + H2O  (intracellular)
   Genes: MetaCyc_GHUH_2237_MONOMER
   KEGG R03013

5. D-erythro-1-(Imidazol-4-yl)glycerol 3-phosphate hydro-lyase, EC 4.2.1.19
   3-(imidazol-4-yl)-2-oxopropyl phosphate(2-) + H2O ⇌ D-erythro-1-(imidazol-4-yl)glycerol 3-phosphate(2-)  (intracellular)
   Genes: Clim_1631 or MetaCyc_GHUH_1671_MONOMER
   KEGG R03457

6. R04558, EC 2.4.2.-, 4.1.3.-
   H(+) + D-erythro-1-(imidazol-4-yl)glycerol 3-phosphate(2-) + 5-amino-1-(5-phospho-D-ribosyl)imidazole-4-carboxamide(2-) + L-glutamate ⇌ 5-[(5-phospho-1-deoxy-D-ribulos-1-ylimino)methylamino]-1-(5-phospho-D-ribosyl)imidazole-4-carboxamide + L-glutamine zwitterion  (intracellular)
   Genes: Clim_1721 or Clim_2000 or MetaCyc_GHUH_1766_MONOMER or MetaCyc_GHUH_2048_MONOMER
   KEGG R04558

7. N-(5'-Phospho-D-ribosylformimino)-5-amino-1- (5''-phospho-D-ribosyl)-4-imidazolecarboxamide ketol-isomerase, EC 5.3.1.16
   1-(5-phospho-D-ribosyl)-5-[(5-phospho-D-ribosylamino)methylideneamino]imidazole-4-carboxamide(4-) ⇌ 5-[(5-phospho-1-deoxy-D-ribulos-1-ylimino)methylamino]-1-(5-phospho-D-ribosyl)imidazole-4-carboxamide  (intracellular)
   Genes: Clim_1999 or MetaCyc_GHUH_2047_MONOMER
   KEGG R04640

8. 1-(5-phospho-D-ribosyl)-AMP 1,6-hydrolase, EC 3.5.4.19
   1-(5-phospho-D-ribosyl)-5-[(5-phospho-D-ribosylamino)methylideneamino]imidazole-4-carboxamide(4-) ⇌ 1-(5-phosphoribosyl)-5'-AMP + H2O  (intracellular)
   Genes: Clim_2012 or MetaCyc_GHUH_2060_MONOMER
   KEGG R04037

9. Imidazole acetaldehyde:NAD+ oxidoreductase, EC 1.2.1.3
   2 H(+) + NADH(2-) + imidazole-4-acetate ⇌ imidazole-4-acetaldehyde + H2O + NAD(+)  (intracellular)
   Genes: Clim_2085
   KEGG R04065

10. L-histidinal:NAD+ oxidoreductase, EC 1.1.1.23
   H2O + L-histidinal + NAD(+) ⇌ 2 H(+) + NADH(2-) + L-histidine zwitterion  (intracellular)
   Genes: Clim_0513 or MetaCyc_GHUH_537_MONOMER
   KEGG R01163

11. L-Histidinol:NAD+ oxidoreductase, EC 1.1.1.23
   H(+) + NADH(2-) + L-histidinal ⇌ L-histidinol(1+) + NAD(+)  (intracellular)
   Genes: Clim_0513 or MetaCyc_GHUH_537_MONOMER
   KEGG R03012

Genes: Clim_2085, Clim_2169, MetaCyc_GHUH_2218_MONOMER, Clim_0513, MetaCyc_GHUH_537_MONOMER, Clim_1169, MetaCyc_GHUH_1199_MONOMER, Clim_1631, MetaCyc_GHUH_1671_MONOMER, Clim_1999, MetaCyc_GHUH_2047_MONOMER, Clim_2012, MetaCyc_GHUH_2060_MONOMER, Clim_1721, Clim_2000, MetaCyc_GHUH_1766_MONOMER, MetaCyc_GHUH_2048_MONOMER, MetaCyc_GHUH_2237_MONOMER

Subsystem: Histidine metabolism